1196174.3 (emmamglass/PATHGENN): Fructose and mannose metabolism
Organism: Listeria monocytogenes serotype 4b str. 02-6679
16 reactions and 65 genes.
The model file names no subsystems; reactions are grouped by the subsystem or pathway that their identifiers have in BiGG, VMH, KEGG or MetaCyc, so a group may be only a fragment of its pathway.
Gene identifiers with a prefix, such as lmf:LMOf2365_1901, appear to be sequence matches in KEGG and can belong to other species.

1. D-Mannose 6-phosphate 1,6-phosphomutase (rxn32754_c), EC 5.4.2.8
   D-Mannose1-phosphate ⇌ D-mannose-6-phosphate  (cytosol)
   Genes: lmf:LMOf2365_1901 or lmoj:LM220_18525

2. Protein-N(pai)-phosphohistidine:sugar N(pai)-phosphotransferase (rxn15351_c), EC 2.7.1.69
   beta-D-Mannose + Protein N-pros-phosphohistidine ⇌ D-mannose-6-phosphate + Protein histidine  (cytosol)
   Genes: lmt:LMRG_02346 or bcl:ABC4073 or bcir:C2I06_15495 or ljf:FI9785_1601 or lmo:lmo0096 or lmo:lmo0098 or lmo:lmo0781 or lzh:D1B17_12095 or lmo:lmo0784 or stea:C0679_01790 or lmf:LMOf2365_2020 or lmn:LM5578_2998 or lmf:LMOf2365_0026 or brb:EH207_09350 or lmoj:LM220_16277 or lmf:LMOf2365_0799

3. D-mannose-6-phosphate aldose-ketose-isomerase (rxn32684_c), EC 5.3.1.8
   D-mannose-6-phosphate ⇌ 6-O-phosphonato-beta-D-fructofuranose  (cytosol)
   Genes: lmc:Lm4b_02132 or obt:OPIT5_14900

4. ATP:D-fructose 6-phosphotransferase (rxn32658_c), EC 2.7.1.1, 2.7.1.4
   ATP + D-Fructose ⇌ ADP + H+ + 6-O-phosphonato-beta-D-fructofuranose  (cytosol)
   Genes: lmo:lmo0813

5. Protein-N(pai)-phosphohistidine:sugar N(pai)-phosphotransferase (rxn06224_c), EC 2.7.1.69
   D-Mannitol + Protein N-pros-phosphohistidine ⇌ 1-O-phosphonato-D-mannitol + Protein histidine  (cytosol)
   Genes: lmf:LMOf2365_2787 or lmf:LMOf2365_2785 or dat:HRM2_08670

6. Protein-N(pai)-phosphohistidine:sugar N(pai)-phosphotransferase (rxn06348_c), EC 2.7.1.69
   D-Fructose + Protein N-pros-phosphohistidine ⇌ D-fructose-1-phosphate + Protein histidine  (cytosol)
   Genes: lmf:LMOf2365_2305 or lmc:Lm4b_02161 or lmo:lmo2733 or lmoj:LM220_05362 or lmf:LMOf2365_0444 or lmt:LMRG_00093 or lmf:LMOf2365_0660 or lmn:LM5578_2338 or lmc:Lm4b_00377 or lmo:lmo0427 or gwc:GWCH70_3394 or lmf:LMOf2365_0442 or lmc:Lm4b_02160 or lmc:Lm4b_00376 or tit:Thit_2024 or lmc:Lm4b_00423

7. D-Fructose 1-phosphate D-glyceraldehyde-3-phosphate-lyase (rxn38459_c), EC 4.1.2.13
   D-fructose-1-phosphate ⇌ D-Glyceraldehyde + Glycerone-phosphate  (cytosol)
   Genes: lmf:LMOf2365_2168 or lmf:LMOf2365_0379 or lmf:LMOf2365_2167

8. L-Fuculose-1-Phosphate Lactaldehyde-Lyase (rxn31851_c), EC 4.1.2.17
   L-Fuculose1-phosphate ⇌ L-Lactaldehyde + Glycerone-phosphate  (cytosol)
   Genes: lmc:Lm4b_02115

9. L-Rhamnulose-1-phosphate lactaldehyde-lyase (rxn01621_c), EC 4.1.2.19
   L-Rhamnulose 1-phosphate ⇌ Glycerone-phosphate + L-Lactaldehyde  (cytosol)
   Genes: lmoj:LM220_13980

10. Fructose-1-Phosphate Kinase (rxn30019_c), EC 2.7.1.56
   ATP + D-fructose-1-phosphate ⇌ ADP + H+ + D-fructose-1,6-bisphosphate  (cytosol)
   Genes: lmoj:LM220_03027 or lmf:LMOf2365_2306

11. Protein-N(pai)-phosphohistidine:sugar N(pai)-phosphotransferase (rxn06983_c), EC 2.7.1.69
   Sorbitol + Protein N-pros-phosphohistidine ⇌ D-mannitol-1-phosphate + Protein histidine  (cytosol)
   Genes: lmf:LMOf2365_0572 or lmf:LMOf2365_0571 or lmf:LMOf2365_0573

12. D-Glucitol:NAD+ 2-oxidoreductase (rxn00634_c), EC 1.1.1.124, 1.1.1.138, 1.1.1.14
   Sorbitol + NAD ⇌ D-Fructose + NADH + H+  (cytosol)
   Genes: lmf:LMOf2365_0535 or lmc:Lm4b_02637 or lmf:LMOf2365_2643

13. beta-D-Fructan fructohydrolase (rxn15088_c), EC 3.2.1.80
   Levan + H2O ⇌ D-Fructose  (cytosol)
   Genes: cpat:CLPA_c07400 or lmal:LM596_10215 or lpi:LBPG_02559 or lpap:LBPC_0342 or lca:LSEI_0564

14. D-Allose-6-Phosphate Aldose-Ketose-Isomerase (rxn08113_c), EC 5.3.1.-
   D-Allose 6-phosphate ⇌ Allulose 6-phosphate  (cytosol)
   Genes: lmf:LMOf2365_0527 or lmf:LMOf2365_0365 or twi:Thewi_0157 or lmt:LMRG_02207 or lmf:LMOf2365_2654

15. L-Rhamnose ketol-isomerase (rxn15338_c), EC 5.3.1.14
   alpha-L-Rhamnose ⇌ L-Rhamnulose  (cytosol)
   Genes: lmc:Lm4b_02820

16. ATP:L-rhamnulose 1-phosphotransferase (rxn02161_c), EC 2.7.1.5
   L-Rhamnulose + ATP ⇌ L-Rhamnulose 1-phosphate + ADP + H+  (cytosol)
   Genes: lmc:Lm4b_02821

Genes: lmf:LMOf2365_1901, lmoj:LM220_18525, lmf:LMOf2365_2787, lmf:LMOf2365_2785, dat:HRM2_08670, lmf:LMOf2365_0535, lmc:Lm4b_02637, lmf:LMOf2365_2643, lmt:LMRG_02346, bcl:ABC4073, bcir:C2I06_15495, ljf:FI9785_1601, lmo:lmo0096, lmo:lmo0098, lmo:lmo0781, lzh:D1B17_12095, lmo:lmo0784, stea:C0679_01790, lmf:LMOf2365_2020, lmn:LM5578_2998, lmf:LMOf2365_0026, brb:EH207_09350, lmoj:LM220_16277, lmf:LMOf2365_0799, lmf:LMOf2365_2305, lmc:Lm4b_02161, lmo:lmo2733, lmoj:LM220_05362, lmf:LMOf2365_0444, lmt:LMRG_00093, lmf:LMOf2365_0660, lmn:LM5578_2338, lmc:Lm4b_00377, lmo:lmo0427, gwc:GWCH70_3394, lmf:LMOf2365_0442, lmc:Lm4b_02160, lmc:Lm4b_00376, tit:Thit_2024, lmc:Lm4b_00423, lmc:Lm4b_02115, cpat:CLPA_c07400, lmal:LM596_10215, lpi:LBPG_02559, lpap:LBPC_0342, lca:LSEI_0564, lmf:LMOf2365_0527, lmf:LMOf2365_0365, twi:Thewi_0157, lmt:LMRG_02207, lmf:LMOf2365_2654, lmo:lmo0813, lmc:Lm4b_02821, lmf:LMOf2365_2168, lmf:LMOf2365_0379, lmf:LMOf2365_2167, lmf:LMOf2365_0572, lmf:LMOf2365_0571, lmf:LMOf2365_0573, lmoj:LM220_03027, lmf:LMOf2365_2306, lmc:Lm4b_02820, lmoj:LM220_13980, lmc:Lm4b_02132, obt:OPIT5_14900